NAD biosynthesis from 2-amino-3-carboxymuconate semialdehyde in Enterobacter hormaechei
Subsystem of Enterobacter-Hormaechei (paromita98/RECONSTRUCTION-OF-GENOME-SCALE-METABOLIC-MODEL), a genome-scale metabolic model of Enterobacter hormaechei. It holds 4 reactions and 4 genes.

1. ATP:nicotinamide-nucleotide adenylyltransferase (rxn00105_c0), EC 2.7.7.1
   ATP + Nicotinamide ribonucleotide <-> PPi + NAD  (cytosol)
   Genes: NZ_CP035385_1_1264856_1264218 or NZ_CP035385_1_627656_628882
   KEGG R00137; MetaNetX MNXR95841

2. Nicotinate-nucleotide:pyrophosphate phosphoribosyltransferase (carboxylating) (rxn02402_c0), EC 2.4.2.19
   H+ + PRPP + Quinolinate -> PPi + CO2 + Nicotinate ribonucleotide  (cytosol)
   Genes: NZ_CP035385_1_744285_743395
   KEGG R03348; MetaNetX MNXR101980

3. ATP:nicotinamide-nucleotide adenylyltransferase (rxn02155_c0), EC 2.7.7.1
   ATP + Nicotinate ribonucleotide <-> PPi + Deamido-NAD  (cytosol)
   Genes: NZ_CP035385_1_1264856_1264218 or NZ_CP035385_1_627656_628882
   KEGG R03005; MetaNetX MNXR101978

4. deamido-NAD+:ammonia ligase (AMP-forming) (rxn00138_c0), EC 6.3.1.5
   NH3 + ATP + Deamido-NAD -> PPi + 2 H+ + NAD + AMP  (cytosol)
   Genes: NZ_CP035385_1_1924519_1923698
   KEGG R00189; MetaNetX MNXR101897

Genes: NZ_CP035385_1_1264856_1264218, NZ_CP035385_1_627656_628882, NZ_CP035385_1_1924519_1923698, NZ_CP035385_1_744285_743395